# Cardiolipin Biosynthesis CL(10:0/i-18:0/22:0/a-25:0) (PW183809)

Organism: Homo sapiens
Category: Metabolic

## Summary
Cardiolipin (CL) is an important component of the inner mitochondrial membrane where it constitutes about 20% of the total lipid composition. It is essential for the optimal function of numerous enzymes that are involved in mitochondrial energy metabolism (Wikipedia). Cardiolipin biosynthesis occurs mainly in the mitochondria, but there also exists an alternative synthesis route for CDP-diacylglycerol that takes place in the endoplasmic reticulum. This second route may supplement this pathway. All membrane-localized enzymes are coloured dark green in the image. First, dihydroxyacetone phosphate (or glycerone phosphate) from glycolysis is used by the cytosolic enzyme glycerol-3-phosphate dehydrogenase [NAD(+)] to synthesize sn-glycerol 3-phosphate. Second, the mitochondrial outer membrane enzyme glycerol-3-phosphate acyltransferase esterifies an acyl-group to the sn-1 position of sn-glycerol 3-phosphate to form 1-acyl-sn-glycerol 3-phosphate (lysophosphatidic acid or LPA). Third, the enzyme 1-acyl-sn-glycerol-3-phosphate acyltransferase converts LPA into phosphatidic acid (PA or 1,2-diacyl-sn-glycerol 3-phosphate) by esterifying an acyl-group to the sn-2 position of the glycerol backbone. PA is then transferred to the inner mitochondrial membrane to continue cardiolipin synthesis. Fourth, magnesium-dependent phosphatidate cytidylyltransferase catalyzes the conversion of PA into CDP-diacylglycerol. Fifth, CDP-diacylglycerol--glycerol-3-phosphate 3-phosphatidyltransferase synthesizes phosphatidylglycerophosphate (PGP). Sixth, phosphatidylglycerophosphatase and protein-tyrosine phosphatase dephosphorylates PGP to form phosphatidylglycerol (PG). Last, cardiolipin synthase catalyzes the synthesis of cardiolipin by transferring a phosphatidyl group from a second CDP-diacylglycerol to PG. It requires a divalent metal cation cofactor.

## References
PMID 16678169, PMID 21173190, PMID 22409430, PMID 18238778